Model Exported from COBRA Toolbox (computer-aided-biotech/iMN22HE): Nucleotide Metabolism
Organism: an organism or community that the file does not name
14 reactions and 1 gene.

reaction | equation | compartment | EC | gene rule | PMID
ATP amine hydrolysis (spontaneous) | H2O + H+ + ATP ⇌ Ammonium + ITP | cytosol | 3.5.4.17, 3.5.4.18 | - | -
dATP amine hydrolysis (spontaneous) | H2O + H+ + dATP ⇌ Ammonium + dITP | cytosol | - | - | -
GTP amine hydrolysis (spontaneous) | H2O + H+ + GTP ⇌ Ammonium + XTP | cytosol | - | - | -
Nucleoside triphosphate pyrophosphorylase (xtp) | H2O + XTP → H+ + Diphosphate + Xanthosine 5'-phosphate | cytosol | 3.6.1.-, 3.6.1.66 | - | -
thioredoxin reductase NADPH | H+ + NADPH + Oxidized thioredoxin ⇌ NADP+ + Reduced thioredoxin | cytosol | 1.6.4.5, 1.8.1.9 | ANME2D_RS16470 | -
nucleoside triphosphatase ATP | H2O + ATP → H+ + Phosphate + ADP | cytosol | 3.6.1.15, 3.6.1.3, 3.6.1.5 | - | -
nucleoside triphosphatase dATP | H2O + dATP → H+ + Phosphate + dADP | cytosol | - | - | -
nucleoside triphosphatase GTP | H2O + GTP → H+ + GDP + Phosphate | cytosol | 3.6.1.15, 3.6.1.5, 3.6.5.1 | - | -
nucleoside triphosphatase dGTP | H2O + dGTP → H+ + Phosphate + dGDP | cytosol | 3.6.1, 3.6.1.15 | - | -
nucleoside triphosphatase CTP | H2O + CTP → H+ + Phosphate + CDP | cytosol | 3.6.1.15, 3.6.1.5 | - | -
nucleoside triphosphatase dCTP | H2O + dCTP → H+ + Phosphate + dCDP | cytosol | 3.6.1.15 | - | -
nucleoside triphosphatase UTP | H2O + UTP → H+ + Phosphate + UDP | cytosol | 3.1.3.2, 3.6.1.15, 3.6.1.39 | - | -
nucleoside triphosphatase dUTP | H2O + dUTP → H+ + Phosphate + dUDP | cytosol | 3.6.1.15, 3.6.1.39 | - | -
nucleoside triphosphatase dTTP | H2O + dTTP → H+ + Phosphate + dTDP | cytosol | 3.6.1.39, 3.6.1.5 | - | -